One subsystem of KBase model GCF_000281175.1, a genome-scale metabolic model of Caldilinea aerophila DSM 14535 = NBRC 104270: 9 reactions and 10 genes.
The model file names no subsystems; reactions are grouped by the subsystem or pathway that their identifiers have in BiGG, VMH, KEGG or MetaCyc, so a group may be only a fragment of its pathway.

1. succinate dehyrdogenase
   FADH2 + Ubiquinone-8 => FAD + H+ + Ubiquinol-8  (cytosol)
   Genes: CLDAP_RS15445 and CLDAP_RS15450

2. quinone reductase, EC 1.6.5.2, 1.6.5.3
   NADH + H+ + 2-Demethylmenaquinone 8 => NAD + 2-Demethylmenaquinol 8  (cytosol)
   Genes: CLDAP_RS05860 and CLDAP_RS09225

3. lactate oxidation, EC 1.1.2.3
   L-Lactate + Ubiquinone-8 => Pyruvate + Ubiquinol-8  (cytosol)
   Genes: CLDAP_RS14545

4. Nitrate reductase (Ubiquinol-8), EC 1.7.99.4
   2 H+ [cytosol] + Nitrate [cytosol] + Ubiquinol-8 [cytosol] => H2O [cytosol] + 2 H+ [extracellular space] + Nitrite [cytosol] + Ubiquinone-8 [cytosol]
   Genes: CLDAP_RS09205

5. Nitrate reductase (Menaquinol-8)
   2 H+ [cytosol] + Nitrate [cytosol] + Menaquinol 8 [cytosol] <=> H2O [cytosol] + 2 H+ [extracellular space] + Nitrite [cytosol] + Menaquinone 8 [cytosol]
   Genes: CLDAP_RS09205

6. NADH dehydrogenase (menaquinone-8 & 0 protons), EC 1.6.5.3
   NADH + H+ + Menaquinone 8 => NAD + Menaquinol 8  (cytosol)
   Genes: CLDAP_RS05860 and CLDAP_RS09225

7. cytochrome oxidase bd (menaquinol-8: 2 protons)
   0.5 O2 [cytosol] + 2 H+ [cytosol] + Menaquinol 8 [cytosol] => H2O [cytosol] + 2 H+ [extracellular space] + Menaquinone 8 [cytosol]
   Genes: CLDAP_RS21200 or CLDAP_RS15455

8. glycerol-3-phosphate dehydrogenase (menaquinone-8), EC 1.1.99.5
   Glycerol-3-phosphate + Menaquinone 8 => Glycerone-phosphate + Menaquinol 8  (cytosol)
   Genes: CLDAP_RS04175 and CLDAP_RS04170

9. L-Lactate dehydrogenase (menaquinone), EC 1.1.2.3
   L-Lactate + Menaquinone 8 => Pyruvate + Menaquinol 8  (cytosol)
   Genes: CLDAP_RS14545

Genes: CLDAP_RS15445, CLDAP_RS15450, CLDAP_RS05860, CLDAP_RS09225, CLDAP_RS14545, CLDAP_RS04175, CLDAP_RS04170, CLDAP_RS09205, CLDAP_RS21200, CLDAP_RS15455

Subsystem: Oxidative Phosphorylation